One subsystem of iYLI647 (erik40021/Modeling_iGEM), a genome-scale metabolic model of an organism or community that the file does not name: 9 reactions.

- H + Nicotinamide adenine dinucleotide phosphate reduced + O2 + Decane n C100 <-> H2O + Nicotinamide adenine dinucleotide phosphate + Decanol n C100 in the cytoplasm. decane hydroxylase, no gene assigned.
- O2 + Decanol n C100 <-> Hydrogen_peroxide + Decanal n C100 in the cytoplasm. decanol oxidase, no gene assigned.
- H2O + Nicotinamide adenine dinucleotide + Decanal n C100 -> H + Nicotinamide adenine dinucleotide reduced + Decanoate n C100 in the cytoplasm. decanaldehyde dehydrogenase, no gene assigned.
- O2 + Hexadecanol n C160 <-> Hydrogen_peroxide + Hexadecanal n C160 in the cytoplasm. hexadecanol oxidase, no gene assigned.
- H2O + Nicotinamide adenine dinucleotide + Hexadecanal n C160 -> H + Nicotinamide adenine dinucleotide reduced + Hexadecanoate n C160 in the cytoplasm. hexadecanaldehyde dehydrogenase, no gene assigned.
- H + Nicotinamide adenine dinucleotide phosphate reduced + O2 + Hexadecane n C160 <-> H2O + Nicotinamide adenine dinucleotide phosphate + Hexadecanol n C160 in the cytoplasm. hexadecane hydroxylase, no gene assigned.
- H + Nicotinamide adenine dinucleotide phosphate reduced + O2 + Dodecane n C120 <-> H2O + Nicotinamide adenine dinucleotide phosphate + Dodecanol n C120 in the cytoplasm. dodecane hydroxylase, no gene assigned.
- O2 + Dodecanol n C120 -> Hydrogen_peroxide + Dodecanal n C120 in the cytoplasm. dodecanol oxidase, no gene assigned.
- H2O + Nicotinamide adenine dinucleotide + Dodecanal n C120 -> H + Nicotinamide adenine dinucleotide reduced + Dodecanoate n C120 in the cytoplasm. dodecanaldehyde dehydrogenase, no gene assigned.

Subsystem: Alkane catabolism